Pentose and glucuronate interconversions in Enterococcus casseliflavus ATCC 12755
Subsystem of AGORA2 Enterococcus casseliflavus ATCC 12755, a genome-scale metabolic model of Enterococcus casseliflavus ATCC 12755, version 2.01. It holds 17 reactions and 27 genes.

- D-ribulose 5-phosphate(2-) <-> D-Arabinose 5-phosphate in the cytosol. arabinose-5-phosphate isomerase (EC 5.3.1.13), encoded by g.3600.peg.1762.
- L-arabinitol + NADP+ <-> L-arabinose + H+ + NADPH in the cytosol. L-arabinitol:NADP oxidoreductase (EC 1.1.1.21), encoded by g.3600.peg.186 or g.3600.peg.1325 or g.3600.peg.2403 or g.3600.peg.230.
- L-arabinose <-> L-Ribulose in the cytosol. L-arabinose isomerase (EC 5.3.1.4), encoded by g.3600.peg.853 or (g.3600.peg.2211 or g.3600.peg.826 or g.3600.peg.2396).
- D-ribose <-> D-ribulose in the cytosol. D ribose aldose ketose isomerase, encoded by g.3600.peg.3133.
- D-glucuronate <-> D-Fructuronate in the cytosol. glucuronate isomerase (D-glucuronate) (EC 5.3.1.12), encoded by g.3600.peg.1314 or g.3600.peg.2345.
- D-Mannonate + NAD+ <-> D-Fructuronate + H+ + NADH in the cytosol. Mannonate oxidoreductase (EC 1.1.1.57), encoded by g.3600.peg.2363.
- D-Galacturonate <-> D-Tagaturonate in the cytosol. glucuronate isomerase (D-galacturonate) (EC 5.3.1.12), encoded by g.3600.peg.2345 or g.3600.peg.1314.
- D-Altronate + NAD+ <-> H+ + NADH + D-Tagaturonate in the cytosol. tagaturonate reductase (EC 1.1.1.58), encoded by g.3600.peg.1061.
- H+ + (R)-lactaldehyde + NADH <-> (R)-propane-1,2-diol + NAD+ in the cytosol. lacaldehyde reductase (R-propane-1,2-diol forming) (EC 1.1.1.77), encoded by g.3600.peg.2482.
- D-Mannonate -> 2-Dehydro-3-deoxy-D-gluconate + H2O in the cytosol. D-mannonate hydrolyase (EC 4.2.1.8), encoded by g.3600.peg.2407 or g.3600.peg.1880.
- 2-Dehydro-3-deoxy-D-gluconate + ATP -> 2-Dehydro-3-deoxy-D-gluconate 6-phosphate + ADP + H+ in the cytosol. 2-dehydro-3-deoxygluconokinase (EC 2.7.1.178, 2.7.1.45), encoded by 888066.3.peg.2140.
- L-Ribulose 5-phosphate <-> L-Xylulose 5-phosphate in the cytosol. L-ribulose-5-phosphate 3-epimerase (EC 5.1.3.22, 5.-.-.-), encoded by 888066.3.2317_38.peg or 888066.3.95_38.peg.
- L-Ribulose 5-phosphate <-> D-xylulose 5-phosphate(2-) in the cytosol. L-ribulose-phosphate 4-epimerase (EC 5.1.3.4), encoded by g.3600.peg.271 or g.3600.peg.122.
- ATP + L-xylulose <-> ADP + H+ + L-Xylulose 1-phosphate in the cytosol. Rhamnulokinase (EC 2.7.1.5), encoded by g.3600.peg.2784.
- L-Xylulose 1-phosphate -> Dihydroxyacetone phosphate + glycolaldehyde in the cytosol. Rhamnulose-1-phosphate aldolase (xylulose-1-phosphate) (EC 4.1.2.19), encoded by g.3600.peg.902.
- H2O + 2 NAD+ + UDPglucose <-> 3 H+ + 2 NADH + UDP-D-glucuronate in the cytosol. UDPglucoseNAD+ oxidoreductase (EC 1.1.1.22), encoded by g.3600.peg.3410.
- aldehydo-D-xylose <-> D-xylulose in the cytosol. xylose isomerase (EC 5.3.1.5), encoded by g.3600.peg.1208 or g.3600.peg.1873.

Genes: g.3600.peg.1762, g.3600.peg.186, g.3600.peg.1325, g.3600.peg.2403, g.3600.peg.230, g.3600.peg.853, g.3600.peg.2211, g.3600.peg.826, g.3600.peg.2396, 888066.3.peg.2140, g.3600.peg.3133, g.3600.peg.1314, g.3600.peg.2345, g.3600.peg.2482, g.3600.peg.2363, g.3600.peg.2407, g.3600.peg.1880, 888066.3.2317_38.peg, 888066.3.95_38.peg, g.3600.peg.271, g.3600.peg.122, g.3600.peg.2784, g.3600.peg.902, g.3600.peg.1061, g.3600.peg.3410, g.3600.peg.1208, g.3600.peg.1873